One subsystem of Model Exported from COBRA Toolbox (emilpaulitz/PCM), a genome-scale metabolic model of Arabidopsis thaliana: 8 reactions and 4 genes.

- beta-Carotene <=> 9-cis-beta-Carotene in the chloroplast. beta-carotene 9-cis-all-trans isomerase (EC 5.2.1.14), encoded by D27.
- O2, oxygen + 9-cis-beta-Carotene <=> 9-cis-10'-Apo-beta-carotenal + beta-Ionone in the chloroplast. 9-cis-beta-carotene:O2 oxidoreductase (9',10'-cleaving) (EC 1.13.11.68), encoded by CCD7.
- 2 O2, oxygen + 9-cis-10'-Apo-beta-carotenal <=> Carlactone + (2E,4E,6E)-7-Hydroxy-4-methylhepta-2,4,6-trienal in the chloroplast. 9-cis-10'-apo-beta-carotenal:O2 oxidoreductase (14,15-cleaving, carlactone-forming) (EC 1.13.11.69), encoded by CCD8.
- 3 O2, oxygen + 2 Carlactone <=> 2 H2O, water + 2 (11R)-Carlactonoic acid in the chloroplast. R13560 (EC 1.14.-.-), encoded by CYP711A1. Modified to account for stoichiometry; Mechanism unknown
- O2, oxygen + 2 (11R)-Carlactonoic acid <=> 2 H2O, water + 2 5-Deoxystrigol in the chloroplast. R13563, encoded by D27. Modified to account for stoichiometry; Mechanism unknown
- O2, oxygen + 2 5-Deoxystrigol <=> 2 Strigol in the chloroplast. R08990 (EC 1.14.13.-), encoded by D27. Modified to account for stoichiometry; Mechanism unknown
- Strigol [chloroplast] => Strigol [cytosol]. Strigol transporter, no gene assigned.
Boundary reactions, chloroplast, leaves the system: (2E,4E,6E)-7-Hydroxy-4-methylhepta-2,4,6-trienal.

Genes: D27, CCD7, CCD8, CYP711A1

Subsystem: Strigol biosynthesis